Inositol phosphate metabolism in Escherichia coli 2762100
Subsystem of AGORA2 Escherichia coli 2762100, a genome-scale metabolic model of Escherichia coli 2762100, version 2.01. It holds 11 reactions and 10 genes.

- H2O + 1-phosphatidyl-1D-myo-inositol 3,4-bisphosphate(5-) => 1-phosphatidyl-1D-myo-inositol 3-phosphate(3-) + phosphate in the cytosol. 1-Phosphatidyl-1D-Myo-Inositol-3, 4-Bisphosphate 4-Phosphohydrolase (EC 3.1.3.66), encoded by EC2762100_RS02190. Rhea 17196; KEGG R07299.
- ATP + 1D-myo-inositol 1,4,5-trisphosphate(6-) => ADP + H+ + 1D-myo-inositol 1,3,4,5-tetrakisphosphate(8-) in the cytosol. Inositol-1, 4, 5-Trisphosphate 3-Kinase, encoded by EC2762100_RS19565 or WP_000570539.1. MetaNetX MNXR101564.
- H2O + 1D-myo-inositol 1,3,4,5-tetrakisphosphate(8-) => 1D-myo-inositol 1,3,4-trisphosphate(6-) + phosphate in the cytosol. Inositol-1, 3, 4, 5-Trisphosphate 5-Phosphatase, encoded by WP_000589439.1. MetaNetX MNXR100889.
- H2O + 1D-myo-inositol 1,4,5-trisphosphate(6-) => (1R,2R,3R,4R,5R,6S)-2,3,5,6-tetrahydroxy-4-(phosphonatooxy)cyclohexyl phosphate + phosphate in the cytosol. Inositol-1, 4, 5-Trisphosphate 5-Phosphatase, encoded by WP_000589439.1. MetaNetX MNXR101565.
- H2O + 1D-myo-inositol 1-phosphate(2-) => myo-inositol + phosphate in the cytosol. Myo-Inositol 1-Phosphatase (EC 3.1.3.25), encoded by EC2762100_RS10915. Rhea 27673; KEGG R01185; MetaNetX MNXR101570.
- H2O + 1D-myo-Inositol 3,4-bisphosphate => 1D-myo-inositol 3-phosphate(2-) + phosphate in the cytosol. Inositol-3, 4-Bisphosphate 4-Phosphatase (EC 3.1.3.66), encoded by EC2762100_RS02190. MetaNetX MNXR100776.
- H2O + 1D-myo-inositol 3-phosphate(2-) => myo-inositol + phosphate in the cytosol. Myo-Inositol 3-Phosphatase (EC 3.1.3.25), encoded by EC2762100_RS10915. Rhea 30742; KEGG R01187; MetaNetX MNXR101574.
- H2O + 1D-myo-inositol 4-phosphate(2-) => myo-inositol + phosphate in the cytosol. Myo-Inositol 4-Phosphatase (EC 3.1.3.25), encoded by EC2762100_RS10915. Rhea 30738; KEGG R01186; MetaNetX MNXR101579.
- H2O + myo-inositol hexakisphosphate(12-) <=> myo-inositol 1,3,4,5,6-pentakisphosphate(10-) + phosphate in the cytosol. myo-Inositol-hexakisphosphate 6-phosphohydrolase, encoded by WP_001736097.1 or EC2762100_RS01110.
- H2O + 1-phosphatidyl-1D-myo-inositol 3,4,5-trisphosphate(7-) <=> phosphatidylinositol 4,5-bisphosphate + phosphate in the cytosol. Phosphatidylinositol-3,4,5-trisphosphate 3-phosphohydrolase, encoded by WP_000491514.1.
- ATP + 1-phosphatidyl-1D-myo-inositol 4-phosphate(3-) <=> ADP + H+ + phosphatidylinositol 4,5-bisphosphate in the cytosol. ATP:1-phosphatidyl-1D-myo-inositol-4-phosphate 5-phosphotransferase, encoded by WP_000818618.1 or WP_000193393.1.

Genes: EC2762100_RS02190, WP_000589439.1, EC2762100_RS19565, WP_000570539.1, EC2762100_RS10915, WP_001736097.1, EC2762100_RS01110, WP_000491514.1, WP_000818618.1, WP_000193393.1